Nicotinate and nicotinamide metabolism in Acinetobacter sp. N54.MGS-139
Subsystem of 1637509.0 (lanl/friendlyNets), a genome-scale metabolic model of Acinetobacter sp. N54.MGS-139. It holds 14 reactions and 18 genes.
The model file names no subsystems; reactions are grouped by the subsystem or pathway that their identifiers have in BiGG, VMH, KEGG or MetaCyc, so a group may be only a fragment of its pathway.

reaction | equation | compartment | EC | gene rule | PMID
rxn00938_c0: Nicotinamide amidohydrolase | Nicotinamide + H2O => Niacin + NH3 | cytosol | 3.5.1.19, 3.5.1.4 | WP_032006641.1 | -
rxn08981_c0: nicotinic acid mononucleotide pyrophosphorylase | H2O + ATP + PRPP + Niacin => ADP + Phosphate + PPi + H+ + Nicotinate ribonucleotide | cytosol | 2.4.2.11, 6.3.4.21 | WP_032006658.1 | -
rxn02400_c0: Nicotinate D-ribonucleotide phosphohydrolase | Nicotinate ribonucleotide + H2O => Nicotinate D-ribonucleoside + Phosphate | cytosol | 3.1.3.5 | WP_017480620.1 or WP_014208409.1 or WP_017482101.1 or WP_017481152.1 | -
rxn01265_c0: Nicotinate D-ribonucleotide:diphosphate phosphoribosyltransferase | PPi + Nicotinate ribonucleotide <=> PRPP + Niacin | cytosol | 2.4.2.11 | WP_032006658.1 | -
rxn02402_c0: Nicotinate-nucleotide:pyrophosphate phosphoribosyltransferase (carboxylating) | H+ + PRPP + Quinolinate => CO2 + PPi + Nicotinate ribonucleotide | cytosol | 2.4.2.19 | WP_000026927.1 | -
rxn02155_c0: ATP:nicotinamide-nucleotide adenylyltransferase | ATP + Nicotinate ribonucleotide => PPi + Deamido-NAD | cytosol | 2.7.7.1, 2.7.7.18 | - | -
rxn00138_c0: deamido-NAD+:ammonia ligase (AMP-forming) | Deamido-NAD + ATP + NH3 => NAD + PPi + AMP + 2 H+ | cytosol | 6.3.1.5, 6.3.5.1 | WP_005803179.1 | -
rxn00076_c0: NAD+ phosphohydrolase | H2O + NAD => AMP + 2 H+ + Nicotinamide ribonucleotide | cytosol | 3.6.1.22, 3.6.1.9 | WP_005070517.1 or WP_005064457.1 | -
rxn01670_c0: Nicotinamide ribonucleotide phosphohydrolase | Nicotinamide ribonucleotide + H2O => N-Ribosylnicotinamide + Phosphate | cytosol | 3.1.3.5 | WP_017480620.1 or WP_017482101.1 or WP_017481152.1 | -
rxn00105_c0: ATP:nicotinamide-nucleotide adenylyltransferase | ATP + Nicotinamide ribonucleotide => NAD + PPi | cytosol | 2.7.7.1, 2.7.7.18 | WP_080612856.1 | -
rxn00083_c0: NADPH:NAD+ oxidoreductase (B-specific) | NAD + NADPH <=> NADH + NADP | cytosol | 1.6.1.1, 1.6.1.2, 1.6.1.3 | WP_017387605.1 or WP_017480729.1 or WP_002117245.1 or WP_000230434.1 | -
rxn00077_c0: ATP:NAD+ 2'-phosphotransferase | ATP + NAD => NADP + ADP + H+ | cytosol | 2.7.1.23 | WP_005073476.1 | -
rxn00338_c0: L-aspartate:oxygen oxidoreductase | O2 + L-Aspartate => H2O2 + H+ + Iminoaspartate | cytosol | 1.4.3.16 | WP_000367525.1 | -
rxn02988_c0: glycerone phosphate:iminosuccinate alkyltransferase (cyclizing) | Iminoaspartate + Glycerone-phosphate => Quinolinate + 2 H2O + Phosphate | cytosol | 2.5.1.72 | WP_017481252.1 | -